Reactions with no subsystem in an organism or community that the file does not name (part 2 of 6)
Subsystem of Bosea (asaldivar93/cobra), a genome-scale metabolic model of an organism or community that the file does not name. It holds 1158 reactions and 2655 genes.

- 2 Acetyl-CoA + CO2 + ETF-Oxidized + 2 NADPH + 2 PROTON cy => CoA + ETF-Reduced + Glyoxylate + 2 NADP+ + Propanoyl-CoA in the cytosol. _RXN_2802_Boea, no gene assigned. Closed in the default model.
- Glyoxylate + L-Serine <=> Glycine + Hydroxypyruvate in the cytosol. _SERINE_GLYOXYLATE_AMINOTRANSFERASE_RXN_Boea, encoded by G-3301 or G-3286 or AGT1.
- PROTON cy + Glycine + Succinyl-CoA => CO2 + CoA + 5-Amino-4-oxopentanoate in the cytosol. _5_AMINOLEVULINIC_ACID_SYNTHASE_RXN_Boea, encoded by G-9025 or G-10074 or HS08311 or HS00424 or G-34494.
- 5-Phospho-beta-D-ribosylamine + ATP + Glycine <=> PROTON cy + ADP + Phosphate + N1-(5-Phospho-D-ribosyl)glycinamide in the cytosol. _GLYRIBONUCSYN_RXN_Boea, encoded by YGL234W or HS08358 or EG10792.
- N1-(5-Phospho-D-ribosyl)glycinamide + Formate + ATP => PROTON cy + N2-Formyl-N1-(5-phospho-D-ribosyl)glycinamide + ADP + Phosphate in the cytosol. _GARTRANSFORMYL2_RXN_Boea, encoded by G-11184 or EG11809.
- DTTP + 1-O-phosphono-alpha-D-glucopyranose + PROTON cy <=> DTDPglucose + Diphosphate in the cytosol. _DTDPGLUCOSEPP_RXN_Boea, encoded by G-14788 or G-14824 or G-14872 or G-14873 or G-14891 or G-15268 or G-15349 or G-16079 or G-17639 or G-17851 or G-17882 or G-27219 or G-12396 or G-44102 or G-44655 or G-58749 or EG11454 or EG11978.
- DTDPglucose => H2O + DTDP-4-dehydro-6-deoxy-D-glucose in the cytosol. _DTDPGLUCDEHYDRAT_RXN_Boea, encoded by G-14772 or G-14822 or G-14871 or G-14874 or G-14890 or G-15269 or G-15350 or G-16080 or G-17640 or G-17852 or G-17881 or G-27220 or G-12397 or G-44101 or G-44656 or EG11453 or EG12412.
- DTDP-4-dehydro-6-deoxy-D-glucose => DTDP-4-KETO-L-RHAMNOSE in the cytosol. _DTDPDEHYDRHAMEPIM_RXN_Boea, encoded by G-15270 or G-16081 or G-27221 or G-44657 or AT1G63000 or EG11979.
- DTDP-4-KETO-L-RHAMNOSE + NADPH + PROTON cy <=> Thymidine 5'-(trihydrogen diphosphate), P'-(6-deoxy-beta-L-mannopyranosyl) ester + NADP+ in the cytosol. _DTDPDEHYRHAMREDUCT_RXN_Boea, encoded by G-15271 or G-27222 or AT1G63000.
- 2,3,4-saturated fatty acyl CoA(4-) + ETF-Oxidized + PROTON cy => 2,3-trans-enoyl CoA + ETF-Reduced in the cytosol. _ACYLCOADEHYDROG_RXN_Boea, encoded by G6105.
- 2,3-trans-enoyl CoA + H2O => (S)-3-Hydroxyacyl-CoA in the cytosol. _ENOYL_COA_HYDRAT_RXN_Boea, encoded by G-9338 or AT4G29010 or HS03720 or HS05132 or G1G01-2277 or G7212 or EG10279.
- (3R)-3-Hydroxyacyl-CoA <=> (S)-3-Hydroxyacyl-CoA in the cytosol. _OHBUTYRYL_COA_EPIM_RXN_Boea, encoded by G-9338 or G1G01-2277 or G7212 or EG10279.
- (S)-3-Hydroxyacyl-CoA + NAD+ => 3-Oxoacyl-CoA + NADH + PROTON cy in the cytosol. _OHACYL_COA_DEHYDROG_RXN_Boea, encoded by G-9338 or HS01071 or HS06563 or HS03720 or AT3G06860 or G1G01-2277 or G7212 or EG10279.
- 3-Oxoacyl-CoA + CoA => 2,3,4-saturated fatty acyl CoA(4-) + Acetyl-CoA in the cytosol. _KETOACYLCOATHIOL_RXN_Boea, encoded by G-2292 or AT2G33150 or HS00752 or HS09539 or HS03991 or HS06436 or YIL160C or G1G01-2278 or G7213 or EG10278. Closed in the default model.
- (3S)-3-Carboxy-3-hydroxypropanoyl-CoA <=> Glyoxylate + Acetyl-CoA in the cytosol. _MALYL_COA_LYASE_RXN_Boea, encoded by G-2882 or G-10359 or G-10372 or G-12545 or G-54992 or G-12554.
- Acetyl-CoA + Gamma-hydroxybutyrate => Acetate + 4-Hydroxybutanoyl-CoA in the cytosol. _RXN_8889_Boea, encoded by G-10254 or G-10270.
- 4-Hydroxybutanoyl-CoA => Crotonoyl-CoA + H2O in the cytosol. _RXN_8890_Boea, encoded by G-54996 or G-10490 or G-10271.
- Crotonoyl-CoA + 2 NADH + 2 Oxidized ferredoxin => Butanoyl-CoA + 2 NAD+ + 2 Reduced ferredoxin in the cytosol. _RXN_16834_Boea, no gene assigned.
- Butanoyl-CoA + NADH + PROTON cy <=> Butanal + CoA + NAD+ in the cytosol. _BUTANAL_DEHYDROGENASE_RXN_Boea, encoded by G-101 or G-12174.
- PROTON cy + Butanal + NADPH => 1-Butanol + NADP+ in the cytosol. _ENZRXN_201_RXN_Boea, encoded by G-12172 or AT1G54870 or AT3G04000 or AT2G24190 or AT2G37770.
- Butanal + NADH + PROTON cy => 1-Butanol + NAD+ in the cytosol. _RXN_161_Boea, encoded by G-91 or G-92 or G-101 or G-12174 or G3O-32155.
- 1-hydroxy-2-methyl-2-(E)-butenyl 4-diphosphate + 2 PROTON cy + 2 Reduced ferredoxin => Isopentenyl diphosphate + 2 Oxidized ferredoxin + H2O in the cytosol. _ISPH2_RXN_Boea, encoded by AT4G34350 or EG11081.
- Isopentenyl diphosphate <=> Dimethylallyl diphosphate in the cytosol. _IPPISOM_RXN_Boea, encoded by G-80645 or G-80641 or YPL117C or AT5G16440 or AT3G02780 or G-11191 or HS07522 or HS00895 or G7508.
- Dimethylallyl diphosphate + Isopentenyl diphosphate => Geranyl diphosphate + Diphosphate in the cytosol. _GPPSYN_RXN_Boea, encoded by YJL167W or G-9077 or AT5G47770 or G-9296 or G-9295 or AT2G34630 or GGPS1-C or HS07859 or HS08528 or G-11193 or G-15524 or G-15939 or G-15940 or G-17857 or G-43989 or G-44303 or EG10508.
- Geranyl diphosphate + Isopentenyl diphosphate => Diphosphate + (2Z,6E)-3,7,11-trimethyldodeca-2,6,10-trien-1-yl diphosphate in the cytosol. _25168_RXN_Boea, encoded by G185E-5248.
- (2Z,6E)-3,7,11-trimethyldodeca-2,6,10-trien-1-yl diphosphate + 7 Isopentenyl diphosphate => (2Z,6Z,10Z,14Z,18Z,22Z,26Z,30Z,34E)-3,7,11,15,19,23,27,31,35,39-decamethyltetraconta-2,6,10,14,18,22,26,30,34,38-decaen-1-yl trihydrogen diphosphate + 7 Diphosphate in the cytosol. _RXN_11023_Boea, encoded by G185E-6587.
- (2Z,6Z,10Z,14Z,18Z,22Z,26Z,30Z,34E)-3,7,11,15,19,23,27,31,35,39-decamethyltetraconta-2,6,10,14,18,22,26,30,34,38-decaen-1-yl trihydrogen diphosphate + H2O => (2Z,6Z,10Z,14Z,18Z,22Z,26Z,30Z,34E)-3,7,11,15,19,23,27,31,35,39-decamethyltetraconta-2,6,10,14,18,22,26,30,34,38-decaen-1-yl phosphate + Phosphate + PROTON cy in the cytosol. _RXN_11027_Boea, encoded by G185E-6342.
- Saturated-Fatty-Acyl-ACPs + Malonyl-[acyl-carrier protein] + PROTON cy => 3-oxoacyl-[acyl-carrier-protein] + CO2 + Acyl carrier protein in the cytosol. _3_OXOACYL_ACP_SYNTH_RXN_Boea, encoded by AT5G46290 or EG10274 or EG12606. Closed in the default model.
- UDP-N-acetyl-D-glucosamine + (R)-3-Hydroxytetradecanoyl-[acyl-carrier protein] <=> UDP-3-O-(3-hydroxytetradecanoyl)-N-acetylglucosamine + Acyl carrier protein in the cytosol. _UDPNACETYLGLUCOSAMACYLTRANS_RXN_Boea, encoded by EG10545.
- (R)-3-Hydroxytetradecanoyl-[acyl-carrier protein] + UDP-3-O-[(3R)-3-hydroxytetradecanoyl]-alpha-D-glucosamine <=> UDP-2,3-bis(3-hydroxytetradecanoyl)glucosamine + Acyl carrier protein + PROTON cy in the cytosol. _UDPHYDROXYMYRGLUCOSAMNACETYLTRANS_RXN_Boea, encoded by EG10316.
- Cis-hexadec-9-enoyl-[acyl-carrier protein] (n-C16:1) + Malonyl-[acyl-carrier protein] + PROTON cy <=> 3-oxo-cis-vaccenoyl-ACPs + CO2 + Acyl carrier protein in the cytosol. _231179_RXN_Boea, encoded by EG12606.
- 3-oxo-cis-vaccenoyl-ACPs + NADPH + PROTON cy <=> (R)-3-hydroxy-cis-vacc-11-enoyl-[acyl-carrier protein] + NADP+ in the cytosol. _RXN_9556_Boea, encoded by EG11318.
- (R)-3-hydroxy-cis-vacc-11-enoyl-[acyl-carrier protein] <=> a ( 2-trans-11-cis)-octadeca-2,11-dienoyl-[acyl-carrier protein] + H2O in the cytosol. _RXN_9557_Boea, encoded by EG11284.
- Octadecanoyl-ACP (n-C18:0ACP) + H2O <=> Octadecanoate (n-C18:0) + Acyl carrier protein + PROTON cy in the cytosol. _RXN_9548_Boea, no gene assigned.
- Palmitoyl-ACP (n-C16:0ACP) + Malonyl-[acyl-carrier protein] + PROTON cy <=> 3-Ketostearoyl-[acp] + CO2 + Acyl carrier protein in the cytosol. _RXN_9632_Boea, encoded by G-10790 or G185E-6762.
- 3-Ketostearoyl-[acp] + NADPH + PROTON cy <=> (R)-3-Hydroxyoctadecanoyl-[acyl-carrier protein] + NADP+ in the cytosol. _RXN_9633_Boea, encoded by AT1G24360 or G185E-6762.
- (R)-3-Hydroxyoctadecanoyl-[acyl-carrier protein] <=> Trans-octadec-2-enoyl-[acyl-carrier protein] + H2O in the cytosol. _RXN_9634_Boea, encoded by G185E-6762.
- Trans-octadec-2-enoyl-[acyl-carrier protein] + NADH + PROTON cy <=> Octadecanoyl-ACP (n-C18:0ACP) + NAD+ in the cytosol. _RXN_9635_Boea, encoded by G-10792 or G185E-6762.
- Octadecanoyl-ACP (n-C18:0ACP) + Malonyl-CoA + PROTON cy <=> 3-oxo-arachidoyl-ACPs + CO2 + CoA in the cytosol. _RXN1G_368_Boea, encoded by G185E-6762.
- 3-oxo-arachidoyl-ACPs + NADPH + PROTON cy <=> R-3-hydroxyarachidoyl-ACPs + NADP+ in the cytosol. _RXN1G_349_Boea, encoded by G185E-6762.
- R-3-hydroxyarachidoyl-ACPs <=> a trans-eicos-2-enoyl-[acp] + H2O in the cytosol. _RXN1G_320_Boea, encoded by G185E-6762.
- a trans-eicos-2-enoyl-[acp] + NADH + PROTON cy <=> Arachidoyl-ACPs + NAD+ in the cytosol. _RXN1G_395_Boea, encoded by G185E-6762.
- Arachidoyl-ACPs + Malonyl-CoA + PROTON cy <=> 3-oxo-behenoyl-ACPs + CO2 + CoA in the cytosol. _RXN1G_445_Boea, encoded by G185E-6762.
- 3-oxo-behenoyl-ACPs + NADPH + PROTON cy <=> R-3-hydroxybehenoyl-ACPs + NADP+ in the cytosol. _RXN1G_469_Boea, encoded by G185E-6762.
- R-3-hydroxybehenoyl-ACPs <=> a trans-docos-2-enoyl-[acp] + H2O in the cytosol. _RXN1G_363_Boea, encoded by G185E-4778 or G185E-4777 or G185E-6762.
- a trans-docos-2-enoyl-[acp] <=> a cis-docos-3-enoyl-[acp] in the cytosol. _RXN1G_30_Boea, encoded by G185E-5309 or G185E-5308.
- a cis-docos-3-enoyl-[acp] + Malonyl-[acyl-carrier protein] + PROTON cy <=> a cis-delta5-3-oxo-C24:1-[acp] + Acyl carrier protein + CO2 in the cytosol. _RXN1G_26_Boea, encoded by G185E-6461.
- Cis-hexadec-9-enoyl-[acyl-carrier protein] (n-C16:1) + H2O <=> 16:1 + Acyl carrier protein + PROTON cy in the cytosol. _RXN_9550_Boea, encoded by AT1G08510 or EG11542.
- Cis-dodec-5-enoyl-[acyl-carrier protein] (n-C12:1) + Malonyl-[acyl-carrier protein] + PROTON cy <=> 3-oxo-cis-D7-tetradecenoyl-ACPs + Acyl carrier protein + CO2 in the cytosol. _RXN_10654_Boea, encoded by EG10274.
- 3-oxo-cis-D7-tetradecenoyl-ACPs + NADPH + PROTON cy <=> 3-hydroxy-cis-D7-tetraecenoyl-ACPs + NADP+ in the cytosol. _RXN_10655_Boea, encoded by EG11318.
- 3-hydroxy-cis-D7-tetraecenoyl-ACPs <=> a (2E,7Z)-tetradeca-2,7-dienoyl-[acp] + H2O in the cytosol. _RXN_10656_Boea, encoded by EG11284.
- a (2E,7Z)-tetradeca-2,7-dienoyl-[acp] + NADH + PROTON cy <=> Cis-Delta7-tetradecenoyl-ACPs + NAD+ in the cytosol. _RXN_10657_Boea, encoded by EG11528.
- Cis-Delta7-tetradecenoyl-ACPs + Malonyl-[acyl-carrier protein] + PROTON cy <=> 3-oxo-cis-D9-hexadecenoyl-ACPs + Acyl carrier protein + CO2 in the cytosol. _RXN_10658_Boea, encoded by EG10274.
- 3-oxo-cis-D9-hexadecenoyl-ACPs + NADPH + PROTON cy <=> 3-hydroxy-cis-D9-hexaecenoyl-ACPs + NADP+ in the cytosol. _RXN_10659_Boea, encoded by EG11318.
- 3-hydroxy-cis-D9-hexaecenoyl-ACPs <=> Trans-3-cis-9-palmitoleoyl-[acyl-carrier protein] + H2O in the cytosol. _RXN_10660_Boea, encoded by EG11284.
- Trans-3-cis-9-palmitoleoyl-[acyl-carrier protein] + NADH + PROTON cy <=> Cis-hexadec-9-enoyl-[acyl-carrier protein] (n-C16:1) + NAD+ in the cytosol. _RXN_10661_Boea, encoded by EG11528.
- Pimeloyl-[acyl-carrier protein] + L-Alanine + PROTON cy <=> 8-Amino-7-oxononanoate + CO2 + Acyl carrier protein in the cytosol. _RXN_11484_Boea, encoded by G-318 or EG10121.
- (S)-S-adenosyl-L-methionine + 8-Amino-7-oxononanoate => S-Adenosyl-4-methylthio-2-oxobutanoate + (7R,8S)-7,8-diaminononanoic acid in the cytosol. _DAPASYN_RXN_Boea, encoded by G-12146 or EG10117.
- (7R,8S)-7,8-diaminononanoic acid + CO2 + ATP <=> (+)-dethiobiotin + Phosphate + ADP + 3 PROTON cy in the cytosol. _DETHIOBIOTIN_SYN_RXN_Boea, encoded by EG10120 or G-300.
- (S)-S-adenosyl-L-methionine + S-sulfanyl-[sulfur acceptor] + (+)-dethiobiotin + 2 Reduced ferredoxin + PROTON cy => Unsulfurated-Sulfur-Acceptors + 6-[(4R,5R)-2-oxo-5-(sulfanylmethyl)imidazolidin-4-yl]hexanoic acid + 5'-Deoxyadenosine + L-Methionine + 2 Oxidized ferredoxin in the cytosol. _RXN_17472_Boea, encoded by G-80657 or G-301 or AT2G43360 or EG10118.
- (S)-S-adenosyl-L-methionine + L-Tyrosine + NADPH <=> Dehydroglycine + P-Cresol + 5'-Deoxyadenosine + L-Methionine + NADP+ + PROTON cy in the cytosol. _RXN_11319_Boea, encoded by EG11590.
- (S)-S-adenosyl-L-methionine + 1-O-(methylphosphinato)-5-O-phosphonato-alpha-D-ribofuranose + A(H2) <=> 5-phosphonato-alpha-D-ribose cyclic-1,2-phosphate + Methane + 5'-Deoxyadenosine + L-Methionine + PROTON cy + A in the cytosol. _RXN0_6734_Boea, encoded by EG10719.
- 1-Octanol + A <=> Octanal + A(H2) in the cytosol. _R221_RXN_Boea, encoded by G-111.
- Octanal + NAD+ + H2O => Octanoate (n-C8:0) + NADH + 2 PROTON cy in the cytosol. _R222_RXN_Boea, encoded by HS01061 or HS06992 or G-112.
- Octanoate (n-C8:0) + ATP + CoA <=> Octanoyl-CoA (n-C8:0CoA) + AMP + Diphosphate in the cytosol. _R223_RXN_Boea, encoded by G-113 or G-14690 or YER015W.
- Octanoyl-CoA (n-C8:0CoA) + Malonyl-[acyl-carrier protein] + PROTON cy => 3-Oxodecanoyl-[acyl-carrier protein] + CO2 + CoA in the cytosol. _RXN_13613_Boea, encoded by G-15305.
- 3-Oxodecanoyl-[acyl-carrier protein] + NADPH + PROTON cy <=> (R)-3-Hydroxydecanoyl-[acyl-carrier protein] + NADP+ in the cytosol. _RXN_9528_Boea, encoded by AT1G24360 or G185E-6762 or HS03575 or HS07256.
- (R)-3-Hydroxydecanoyl-[acyl-carrier protein] <=> Trans-Dec-2-enoyl-[acyl-carrier protein] + H2O in the cytosol. _RXN_9655_Boea, encoded by G185E-6762 or G-44021 or G66-33210 or EG11284 or EG10273.
- Trans-Dec-2-enoyl-[acyl-carrier protein] <=> Cis-delta-3-decenoyl-ACPs in the cytosol. _53314_RXN_Boea, encoded by G-44020 or G-44021 or HP0773 or EG10273.
- Cis-delta-3-decenoyl-ACPs + Malonyl-[acyl-carrier protein] + PROTON cy <=> a (5Z)-3-oxo-dodec-5-enoyl-[acp] + Acyl carrier protein + CO2 in the cytosol. _RXN0_2141_Boea, encoded by G-44022 or HP0558 or EG10274.
- Malonyl-[acp] methyl ester + Malonyl-[acyl-carrier protein] + PROTON cy <=> 3-Ketoglutaryl-[acp] methyl ester + CO2 + Acyl carrier protein in the cytosol. _RXN_11474_Boea, no gene assigned.
- 3-Ketoglutaryl-[acp] methyl ester + NADPH + PROTON cy <=> 3-Hydroxyglutaryl-[acyl-carrier protein] methyl ester + NADP+ in the cytosol. _RXN_11476_Boea, encoded by EG11318.
- 3-Hydroxyglutaryl-[acyl-carrier protein] methyl ester <=> Enoylglutaryl-[acyl-carrier protein] methyl ester + H2O in the cytosol. _RXN_11477_Boea, encoded by EG11284.
- Enoylglutaryl-[acyl-carrier protein] methyl ester + NADH + PROTON cy <=> Glutaryl-[acyl-carrier protein] methyl ester + NAD+ in the cytosol. _RXN_11478_Boea, encoded by EG11528.
- Glutaryl-[acyl-carrier protein] methyl ester + Malonyl-[acyl-carrier protein] + PROTON cy <=> 3-Ketopimeloyl-[acp] methyl ester + CO2 + Acyl carrier protein in the cytosol. _RXN_11479_Boea, encoded by EG10274.
- 3-Ketopimeloyl-[acp] methyl ester + NADPH + PROTON cy <=> 3-Hydroxypimeloyl-[acyl-carrier protein] methyl ester + NADP+ in the cytosol. _RXN_11480_Boea, encoded by EG11318.
- 3-Hydroxypimeloyl-[acyl-carrier protein] methyl ester <=> Enoylpimeloyl-[acyl-carrier protein] methyl ester + H2O in the cytosol. _RXN_11481_Boea, encoded by EG11284.
- Enoylpimeloyl-[acyl-carrier protein] methyl ester + NADH + PROTON cy <=> Pimeloyl-[acyl-carrier protein] methyl ester + NAD+ in the cytosol. _RXN_11482_Boea, encoded by EG11528.
- Pimeloyl-[acyl-carrier protein] methyl ester + H2O <=> Pimeloyl-[acyl-carrier protein] + Methanol + PROTON cy in the cytosol. _RXN_11483_Boea, encoded by G-58840 or G-15494 or G-15495 or G-17965 or HP0287 or EG10122.
- Methanol + NAD+ => PROTON cy + Formaldehyde + NADH in the cytosol. _METHANOL_DEHYDROGENASE_RXN_Boea, encoded by G-12006 or G18NG-12424 or G3O-32155.
- Formaldehyde + 5,6,7,8-Tetrahydrofolate => 5,10-Methylenetetrahydrofolate + H2O in the cytosol. _RXN_2881_Boea, no gene assigned.
- 3-Methyl-2-oxobutanoate + 5,10-Methylenetetrahydrofolate + H2O <=> 2-Dehydropantoate + 5,6,7,8-Tetrahydrofolate in the cytosol. _3_CH3_2_OXOBUTANOATE_OH_CH3_XFER_RXN_Boea, encoded by AT2G46110 or AT3G61530 or YBR176W or EG11675.
- PROTON cy + 2-Dehydropantoate + NADPH <=> (R)-Pantoate + NADP+ in the cytosol. _2_DEHYDROPANTOATE_REDUCT_RXN_Boea, encoded by G-16015 or EG10495 or G6239.
- Beta-Alanine + (R)-Pantoate + ATP => PROTON cy + (R)-Pantothenate + Diphosphate + AMP in the cytosol. _PANTOATE_BETA_ALANINE_LIG_RXN_Boea, encoded by G-7143 or AT5G48840 or YIL145C or EG11746.
- (R)-Pantothenate + ATP <=> PROTON cy + D-4'-Phosphopantothenate + ADP in the cytosol. _PANTOTHENATE_KIN_RXN_Boea, encoded by AT1G60440 or AT4G32180 or YDR531W or HS07852 or HS04372 or HS13177 or HS08249 or HP0862 or EG10922.
- D-4'-Phosphopantothenate + L-Cysteine + CTP => PROTON cy + N-((R)-4-Phosphopantothenoyl)-L-cysteine + Diphosphate + CMP in the cytosol. _P_PANTOCYSLIG_RXN_Boea, encoded by EG10004.
- 3-oxoacyl-[acyl-carrier-protein] + NADPH + PROTON cy <=> (3R)-3-Hydroxyacyl-[acyl-carrier protein] + NADP+ in the cytosol. _3_OXOACYL_ACP_REDUCT_RXN_Boea, encoded by AT1G24360 or G-12256 or YKL055C or EG11318.
- (3R)-3-Hydroxyacyl-[acyl-carrier protein] <=> trans-2,3-Dehydroacyl-[acyl-carrier protein] + H2O in the cytosol. _3_HYDROXYDECANOYL_ACP_DEHYDR_RXN_Boea, encoded by G66-33210 or G3O-31118 or EG11284 or EG10273.
- trans-2,3-Dehydroacyl-[acyl-carrier protein] + NADH + PROTON cy <=> Saturated-Fatty-Acyl-ACPs + NAD+ in the cytosol. _ENOYL_ACP_REDUCT_NADH_RXN_Boea, encoded by G-10792 or G-15302 or G-15301 or EG11528.
- NADPH + trans-2,3-Dehydroacyl-[acyl-carrier protein] + PROTON cy <=> Saturated-Fatty-Acyl-ACPs + NADP+ in the cytosol. _ENOYL_ACP_REDUCT_NADPH_RXN_Boea, encoded by BSU08650 or G3O-29006 or EG11528.
- PROTON cy + Formate => CO2 + H2 in the cytosol. _FHLMULTI_RXN_Boea, encoded by EG10285 or EG10478 or EG10475 or EG10480 or EG10479 or EG10476 or EG10477. Closed in the default model.
- PROTON cy + NADH + D-Tagaturonate <=> NAD+ + D-Altronate in the cytosol. _ALTRO_OXIDOREDUCT_RXN_Boea, encoded by EG11065.
- D-Altronate => H2O + 2-Dehydro-3-deoxy-D-gluconate in the cytosol. _ALTRODEHYDRAT_RXN_Boea, encoded by EG12734.
- 2-Dehydro-3-deoxy-D-gluconate + ATP => PROTON cy + 2-Dehydro-3-deoxy-D-gluconate 6-phosphate + ADP in the cytosol. _DEOXYGLUCONOKIN_RXN_Boea, encoded by G-3767 or G-12013 or G-15926 or G-15949 or G-44177 or EG12253.
- 2-Dehydro-3-deoxy-D-gluconate 6-phosphate => Glyceraldehyde 3-phosphate + Pyruvate in the cytosol. _KDPGALDOL_RXN_Boea, encoded by G-3765 or G-3788 or G-12014 or G-17632 or G-44178 or EG10256.
- PROTON cy + Pyruvate + Glyceraldehyde 3-phosphate => 1-deoxy-D-xylulose 5-phosphate + CO2 in the cytosol. _DXS_RXN_Boea, encoded by AT4G15560 or G-12458 or BSU24270 or G6237.
- 1-deoxy-D-xylulose 5-phosphate + NADPH + PROTON cy <=> 2-C-methyl-D-erythritol 4-phosphate + NADP+ in the cytosol. _DXPREDISOM_RXN_Boea, encoded by AT5G62790 or G-12152 or G-12459 or G-17894 or EG12715.
- PROTON cy + 2-C-methyl-D-erythritol 4-phosphate + CTP <=> 4-(cytidine 5'-diphospho)-2-C-methyl-D-erythritol + Diphosphate in the cytosol. _27760_RXN_Boea, encoded by AT2G02500 or G7423.
- 4-(cytidine 5'-diphospho)-2-C-methyl-D-erythritol + ATP <=> PROTON cy + 2-phospho-4-(cytidine 5'-diphospho)-2-C-methyl-D-erythritol + ADP in the cytosol. _271148_RXN_Boea, encoded by G-9274 or EG11294.
- 2-phospho-4-(cytidine 5'-diphospho)-2-C-methyl-D-erythritol <=> 2-C-methyl-D-erythritol 2,4-cyclodiphosphate + CMP in the cytosol. _RXN0_302_Boea, encoded by AT1G63970 or EG11816.
- 2-C-methyl-D-erythritol 2,4-cyclodiphosphate + Flavodoxin (reduced) - obsolete => 1-hydroxy-2-methyl-2-(E)-butenyl 4-diphosphate + Flavodoxin (oxidized) - obsolete + H2O + PROTON cy in the cytosol. _RXN_15878_Boea, encoded by EG10370.
- 1-hydroxy-2-methyl-2-(E)-butenyl 4-diphosphate + 2 PROTON cy + 2 Reduced ferredoxin => Dimethylallyl diphosphate + 2 Oxidized ferredoxin + H2O in the cytosol. _RXN0_884_Boea, encoded by AT4G34350 or EG11081.
- NADP+ + Flavodoxin (reduced) - obsolete <=> Flavodoxin (oxidized) - obsolete + NADPH + PROTON cy in the cytosol. _FLAVONADPREDUCT_RXN_Boea, encoded by SYNPCC7942_0978 or EG10628.
- PROTON cy + 1-O-phosphono-alpha-D-glucopyranose + ATP => ADPglucose + Diphosphate in the cytosol. _GLUC1PADENYLTRANS_RXN_Boea, encoded by G-1243 or G-1242 or G-1302 or G-1301 or GIO2-1211 or GIO2-230 or G185E-5383 or G-55148 or EG10379.
- ADPglucose <=> 1,4-alpha-D-glucan + ADP in the cytosol. _GLYCOGENSYN_RXN_Boea, encoded by G-1321 or G-1322 or GIO2-1735 or AT5G24300 or EG10377.
- 1,4-alpha-D-glucan => Glycogen in the cytosol. _GLYCOGEN_BRANCH_RXN_Boea, encoded by EG10378.
- Glycogen + Phosphate => CPD0-971 + 1-O-phosphono-alpha-D-glucopyranose in the cytosol. _GLYCOPHOSPHORYL_RXN_Boea, encoded by YPR160W or G-14902 or HS02178 or HS02099 or HS00949 or EG10380. Closed in the default model.
- CPD0-971 + H2O => Maltotetraose + CPD0-1027 in the cytosol. _RXN0_5146_Boea, encoded by EG10381.
- CPD0-1027 + Phosphate <=> Amylotriose + 1-O-phosphono-alpha-D-glucopyranose in the cytosol. _RXN_21092_Boea, encoded by EG10560.
- 1-O-phosphono-alpha-D-glucopyranose <=> D-Glucose 6-phosphate in the cytosol. _PHOSPHOGLUCMUT_RXN_Boea, encoded by EG12144 or G185E-7330 or G-43921 or G-12038 or YKL127W or YMR105C or AT5G51820 or HS09924 or HS01335 or G-4642 or G-4541 or G-1241 or G-80688.
- D-Glucose 6-phosphate <=> Beta-D-Fructose 6-phosphate in the cytosol. _PGLUCISOM_RXN_Boea, encoded by G-1641 or AT4G24620 or G-9931 or G-9935 or HS02693 or G-196 or G-14846 or YBR196C or G-9170 or G-12037 or G-3205 or G185E-5101 or G-58750 or EG10702.
- ATP + Beta-D-Fructose 6-phosphate => PROTON cy + ADP + 1,6-di-O-phosphono-beta-D-fructofuranose in the cytosol. _6PFRUCTPHOS_RXN_Boea, encoded by G-15965 or G-197 or G-9934 or HS06881 or HS07832 or HS00894 or G-17785 or YMR205C or YGR240C or EG10699 or EG10700.
- 1,6-di-O-phosphono-beta-D-fructofuranose + H2O => Beta-D-Fructose 6-phosphate + Phosphate in the cytosol. _F16BDEPHOS_RXN_Boea, encoded by G-405 or G-11888 or AT1G43670 or AT3G54050-WS or HS09189 or HS05462 or EG10727 or EG11239 or EG11245 or EG11517 or EG10283.
- Phosphate + Beta-D-Fructose 6-phosphate => H2O + D-Erythrose 4-phosphate + Acetyl phosphate in the cytosol. _FRUCTOSE_6_PHOSPHATE_PHOSPHOKETOLASE_RXN_Boea, encoded by G-9716 or G-9717 or G-9941.
- Phosphoenolpyruvate + D-Erythrose 4-phosphate + H2O => 2-Dehydro-3-deoxy-D-arabino-heptonate 7-phosphate + Phosphate in the cytosol. _DAHPSYN_RXN_Boea, encoded by G-279 or EG10078 or EG10080 or EG10079.
- 2-Dehydro-3-deoxy-D-arabino-heptonate 7-phosphate => 3-Dehydroquinate + Phosphate in the cytosol. _3_DEHYDROQUINATE_SYNTHASE_RXN_Boea, encoded by EG10074 or YDR127W or G-280.
- 3-Dehydroquinate <=> H2O + 3-Dehydroshikimate in the cytosol. _3_DEHYDROQUINATE_DEHYDRATASE_RXN_Boea, encoded by G-281 or G-32 or G-11731 or G-11160 or YDR127W or G-11730 or G-11738 or AT3G06350 or EG10076.
- PROTON cy + 3-Dehydroshikimate + NADPH => Shikimate + NADP+ in the cytosol. _SHIKIMATE_5_DEHYDROGENASE_RXN_Boea, encoded by G-282 or YDR127W or AT3G06350 or G-34510 or EG10077.
- Shikimate + ATP => PROTON cy + Shikimate 5-phosphate + ADP in the cytosol. _SHIKIMATE_KINASE_RXN_Boea, encoded by G-283 or YDR127W or AT2G21940 or AT4G39540 or G-34509 or EG10081 or EG10082.
- 1-(5-Phosphoribosyl)-ATP + H2O <=> 1-(5-Phosphoribosyl)-AMP + Diphosphate + PROTON cy in the cytosol. _HISTPRATPHYD_RXN_Boea, encoded by G-80664 or G-217 or AT1G31860 or EG10451.
- 1-(5-Phosphoribosyl)-AMP + H2O <=> 1-(5-Phosphoribosyl)-5-[(5-phosphoribosylamino)methylideneamino]imidazole-4-carboxamide in the cytosol. _HISTCYCLOHYD_RXN_Boea, encoded by G-217 or AT1G31860 or EG10451.
- 1-(5-Phosphoribosyl)-5-[(5-phosphoribosylamino)methylideneamino]imidazole-4-carboxamide <=> 5-[(5-phospho-1-deoxyribulos-1-ylamino)methylideneamino]-1-(5-phosphoribosyl)imidazole-4-carboxamide in the cytosol. _PRIBFAICARPISOM_RXN_Boea, encoded by G-218 or AT2G36230 or EG10444.
- 5-[(5-phospho-1-deoxyribulos-1-ylamino)methylideneamino]-1-(5-phosphoribosyl)imidazole-4-carboxamide + L-Glutamine => PROTON cy + L-Glutamate + D-erythro-1-(Imidazol-4-yl)glycerol 3-phosphate + 5-Amino-1-(5-Phospho-D-ribosyl)imidazole-4-carboxamide in the cytosol. _GLUTAMIDOTRANS_RXN_Boea, encoded by EG10450 or EG10448 or AT4G26900 or G-219 or G-220.
- 5-Amino-1-(5-Phospho-D-ribosyl)imidazole-4-carboxamide + Formate + ATP => 5-Formamido-1-(5-phospho-D-ribosyl)imidazole-4-carboxamide + ADP + Phosphate in the cytosol. _RXN_10066_Boea, encoded by G-11182.
- D-erythro-1-(Imidazol-4-yl)glycerol 3-phosphate => 3-(Imidazol-4-yl)-2-oxopropyl phosphate + H2O in the cytosol. _IMIDPHOSDEHYD_RXN_Boea, encoded by G-211 or AT3G22425 or EG10445.
- L-Glutamate <=> D-Glutamate in the cytosol. _GLUTRACE_RXN_Boea, encoded by G185E-5517 or G-11846 or EG11204.
- NTMMCWJNQNKACG-KBKUWGQMSA-K + D-Glutamate + ATP <=> OJZCATPXPWFLHF-HPUCEMLMSA-N + Phosphate + ADP + PROTON cy in the cytosol. _UDP_NACMURALA_GLU_LIG_RXN_Boea, encoded by G-9476 or G185E-6363 or EG10620.
- L-Histidinol + NAD+ <=> PROTON cy + (2S)-2-amino-3-(1H-imidazol-4-yl)propanal + NADH in the cytosol. _HISTOLDEHYD_RXN_Boea, encoded by EG10447.
- (2S)-2-amino-3-(1H-imidazol-4-yl)propanal + NAD+ + H2O => 2 PROTON cy + L-Histidine + NADH in the cytosol. _HISTALDEHYD_RXN_Boea, encoded by EG10447.
- L-Histidine <=> Ammonia + Urocanate in the cytosol. _HISTIDINE_AMMONIA_LYASE_RXN_Boea, encoded by G-9038 or G-9037 or HS01466.
- Urocanate + H2O => 3-(5-oxo-1,4-dihydroimidazol-4-yl)propanoic acid in the cytosol. _UROCANATE_HYDRATASE_RXN_Boea, encoded by G-303 or G-9042.
- 3-(5-oxo-1,4-dihydroimidazol-4-yl)propanoic acid + H2O <=> N-Formimidoyl-L-glutamate in the cytosol. _IMIDAZOLONEPROPIONASE_RXN_Boea, encoded by G-304 or G-9043.
- H2O + N-Formimidoyl-L-glutamate <=> Ammonia + N-Formyl-L-glutamate in the cytosol. _FORMIMINOGLUTAMATE_DEIMINASE_RXN_Boea, encoded by G-9040.
- N-Formyl-L-glutamate + H2O => L-Glutamate + Formate in the cytosol. _N_FORMYLGLUTAMATE_DEFORMYLASE_RXN_Boea, encoded by G-9041.
- Formate + CTP + PROTON cy => DCTP + CO2 + H2O in the cytosol. _RXN0_723_Boea, encoded by EG11417.
- DCDP + ATP <=> DCTP + ADP in the cytosol. _DCDPKIN_RXN_Boea, encoded by HS04463 or HS00300 or AT4G09320 or YKL067W or EG10650 or EG10032.
- PROTON cy + H2O + DCTP => Ammonia + DUTP in the cytosol. _DCTP_DEAM_RXN_Boea, encoded by G-12116 or EG11418.
- DUDP + ATP <=> DUTP + ADP in the cytosol. _DUDPKIN_RXN_Boea, encoded by HS04463 or HS00300 or AT4G09320 or YKL067W or EG10650.
- DUTP + H2O => PROTON cy + DUMP + Diphosphate in the cytosol. _DUTP_PYROP_RXN_Boea, encoded by G-12118 or HS05235 or AT3G46940 or G7164 or EG10251.
- DUMP + 5,10-Methylenetetrahydrofolate + NADPH + PROTON cy => NADP+ + 5,6,7,8-Tetrahydrofolate + DTMP in the cytosol. _RXN_8850_Boea, encoded by G-12103 or G-12110 or G-12111 or G185E-7003.
- ATP + DTMP <=> ADP + DTDP in the cytosol. _DTMPKI_RXN_Boea, encoded by G185E-7521 or AT5G59440 or HS09745 or YJR057W or EG12302.
- DTDP + ATP <=> DTTP + ADP in the cytosol. _DTDPKIN_RXN_Boea, encoded by HS04463 or HS00300 or G-12119 or AT4G09320 or YKL067W or EG10650 or EG10032.
- 9.84175e-06 DATP + 9.84175e-06 DTTP + 1.12544e-05 DCTP + 1.17544e-05 DGTP => DNA in the cytosol. _BM_DNA_Boea, no gene assigned.
- Thymidine + ATP <=> PROTON cy + DTMP + ADP in the cytosol. _THYKI_RXN_Boea, encoded by G-15530 or HS09420 or HS09657 or AT5G23070 or AT3G07800 or GJAJ-5254 or EG10994.
- 2-iminiobutanoate + H2O + PROTON cy => 2-Oxobutanoate + Ammonia in the cytosol. _RXN_15123_Boea, encoded by STM4458.
- PROTON cy + Pyruvate + 2-Oxobutanoate <=> (S)-2-Aceto-2-hydroxybutanoate + CO2 in the cytosol. _ACETOOHBUTSYN_RXN_Boea, encoded by G-9238 or G-9236 or G-34518 or G-34519 or EG10501 or G8221 or EG10502 or EG10494 or EG10499 or EG10500.
- PROTON cy + (S)-2-Aceto-2-hydroxybutanoate + NADPH => (R)-2,3-Dihydroxy-3-methylpentanoate + NADP+ in the cytosol. _ACETOOHBUTREDUCTOISOM_RXN_Boea, encoded by G-34522 or EG10495.
- (R)-2,3-Dihydroxy-3-methylpentanoate => (S)-3-Methyl-2-oxopentanoate + H2O in the cytosol. _DIHYDROXYMETVALDEHYDRAT_RXN_Boea, encoded by G-9240 or G-9250 or G-34523 or EG10496.
- (S)-2-Aceto-2-hydroxybutanoate + NADH + PROTON cy => (R)-2,3-Dihydroxy-3-methylpentanoate + NAD+ in the cytosol. _RXN_16062_Boea, encoded by G-9239 or G-9251.
- Lipid A Disaccharide + ATP <=> PROTON cy + 2,3,2'3'-Tetrakis(beta-hydroxymyristoyl)-D-glucosaminyl-1,6-beta-D-glucosamine 1,4'-bisphosphate + ADP in the cytosol. _TETRAACYLDISACC4KIN_RXN_Boea, encoded by EG11409.
- CMP-3-deoxy-alpha-D-manno-octulosonic acid + 2,3,2'3'-Tetrakis(beta-hydroxymyristoyl)-D-glucosaminyl-1,6-beta-D-glucosamine 1,4'-bisphosphate <=> KDO-lipid IV(A) + CMP + PROTON cy in the cytosol. _KDOTRANS_RXN_Boea, encoded by G-11884 or G-11886 or EG10520.
- 2,3-Bis(3-hydroxytetradecanoyl)-beta-D-glucosaminyl 1-phosphate + UDP-2,3-bis(3-hydroxytetradecanoyl)glucosamine <=> PROTON cy + Lipid A Disaccharide + UDP in the cytosol. _LIPIDADISACCHARIDESYNTH_RXN_Boea, encoded by EG10546.
- Pyruvate + NADH + PROTON cy <=> L-Lactate + NAD+ in the cytosol. _L_LACTATE_DEHYDROGENASE_RXN_Boea, encoded by G-214 or G-152 or G-6661 or G-9036 or G-9948 or G-9976.
- CH3-[CH2]6-CH3 + O2 + 2 PROTON cy + 2 Reduced rubredoxin <=> 1-Octanol + 2 Oxidized rubredoxin + H2O in the cytosol. _ALKANE_1_MONOOXYGENASE_RXN_Boea, encoded by G185E-7526 or G185E-7524 or G-109 or G-2904 or G-2902.
- NADH + Oxidized rubredoxin <=> NAD+ + Reduced rubredoxin + PROTON cy in the cytosol. _RUBREDOXIN__NAD__REDUCTASE_RXN_Boea, encoded by G-2906 or G-109.
- Myo-Inositol + NAD+ <=> 2-Inosose + NADH + PROTON cy in the cytosol. _MYO_INOSITOL_2_DEHYDROGENASE_RXN_Boea, encoded by G-15937 or BSU39700 or G-15941.
- 2-Inosose => H2O + D-2,3-Diketo 4-deoxy-epi-inositol in the cytosol. _MYO_INOSOSE_2_DEHYDRATASE_RXN_Boea, encoded by G-15936 or BSU39720.
- D-2,3-Diketo 4-deoxy-epi-inositol + H2O => 5-Deoxy glucuronic acid + PROTON cy in the cytosol. _RXN_14149_Boea, encoded by BSU39730.
- 5-Deoxy glucuronic acid <=> 2-Deoxy-5-keto-D-gluconic acid in the cytosol. _RXN_14150_Boea, encoded by BSU39750.
- 2-Deoxy-5-keto-D-gluconic acid + ATP <=> PROTON cy + 2-Deoxy-5-keto-D-gluconic acid 6-phosphate + ADP in the cytosol. _5_DEHYDRO_2_DEOXYGLUCONOKINASE_RXN_Boea, encoded by BSU39740.
- ATP + GTP <=> Guanosine 3'-diphosphate 5'-triphosphate + AMP + PROTON cy in the cytosol. _GTPPYPHOSKIN_RXN_Boea, encoded by EG10835.
- Guanosine 3'-diphosphate 5'-triphosphate + H2O => GTP + Diphosphate in the cytosol. _RXN0_6427_Boea, encoded by EG10966.
- H2O + Guanosine 3'-diphosphate 5'-triphosphate => PROTON cy + Phosphate + Guanosine 3',5'-bis(diphosphate) in the cytosol. _PPPGPPHYDRO_RXN_Boea, encoded by EG10413.
- Guanosine 3',5'-bis(diphosphate) + H2O => Diphosphate + GDP in the cytosol. _PPGPPSYN_RXN_Boea, encoded by EG10966.
- PROTON cy + (2R)-2-(carboxymethyl)-5-oxo-2,5-dihydrofuran-2-carboxylic acid => CO2 + 5-Oxo-4,5-dihydrofuran-2-acetate in the cytosol. _4_CARBOXYMUCONOLACTONE_DECARBOXYLASE_RXN_Boea, encoded by G-2288.
- Hydroxypyruvate + NADH + PROTON cy <=> (R)-Glycerate + NAD+ in the cytosol. _HYDROXYPYRUVATE_REDUCTASE_RXN_Boea, encoded by G-2881 or G-3341 or HS06275 or AT1G12550 or AT1G79870.
- (R)-Glycerate + ATP => PROTON cy + D-Glycerate 2-phosphate + ADP in the cytosol. _GKI_RXN_Boea, encoded by G-80400 or G-3281 or G-11773 or G6283 or EG11175.
- PROTON cy + Hydroxypyruvate + NADH <=> (R)-Glycerate + NAD+ in the cytosol. _GLYCERATE_DEHYDROGENASE_RXN_Boea, encoded by AT1G68010.
- (R)-Glycerate + ATP => PROTON cy + 3-Phospho-D-glycerate + ADP in the cytosol. _GLY3KIN_RXN_Boea, encoded by AT1G80380. Closed in the default model.
- 1e-06 D-Ribose 5-phosphate + 1e-06 1,6-di-O-phosphono-beta-D-fructofuranose + 3e-06 Beta-D-Fructose 6-phosphate + 3e-06 Glyceraldehyde 3-phosphate + 1.5e-07 6-Phospho-D-gluconate + 3e-09 2-Dehydro-3-deoxy-D-gluconate 6-phosphate + 6e-06 3-Phospho-D-glycerate + 5e-06 Phosphoenolpyruvate + 1.5e-05 Pyruvate + 1e-07 Acetyl-CoA + 2e-06 Succinate + 4e-06 L-Malate + 1e-06 Fumarate + 1e-06 Citrate + 1e-06 (R)-Glycerate + 2.9e-05 Diphosphate => Intracellular_Metabolites in the cytosol. _BM_Intracellular_Metabolites_Boea, no gene assigned.
- (2S)-2-amino-6-oxoheptanedioic acid + Ammonia + NADPH + PROTON cy <=> Meso-2,6-Diaminoheptanedioate + NADP+ + H2O in the cytosol. _DIAMINOPIMELATE_DEHYDROGENASE_RXN_Boea, encoded by G-5087 or G-5101.
- OJZCATPXPWFLHF-HPUCEMLMSA-N + Meso-2,6-Diaminoheptanedioate + ATP <=> PROTON cy + UDP-N-acetylmuramoyl-L-alanyl-D-gamma-glutamyl-meso-2,6-diaminopimelate + Phosphate + ADP in the cytosol. _UDP_NACMURALGLDAPLIG_RXN_Boea, encoded by G185E-6366 or EG10621.
- PROTON cy + (2S)-2,3,4,5-tetrahydropyridine-2,6-dicarboxylate + H2O => (2S)-2-amino-6-oxoheptanedioic acid in the cytosol. _RXN_4821_Boea, no gene assigned.
- Succinic semialdehyde + NADH + PROTON cy => Gamma-hydroxybutyrate + NAD+ in the cytosol. _4_HYDROXYBUTYRATE_DEHYDROGENASE_RXN_Boea, encoded by G-10251 or G-10272 or EG11847.
- PROTON cy + (2S)-2-methyl-3-oxobutanedioic acid => 2-Oxobutanoate + CO2 in the cytosol. _RXN_7746_Boea, no gene assigned.
- CO2 + Propanoyl-CoA + PROTON cy + 2 Reduced ferredoxin => 2-Oxobutanoate + CoA + 2 Oxidized ferredoxin in the cytosol. _2_OXOBUTYRATE_SYNTHASE_RXN_Boea, encoded by G-9244.
- N2-Acetyl-L-ornithine + Carbamoyl phosphate <=> PROTON cy + (2S)-2-(acetylamino)-5-[(aminocarbonyl)amino]pentanoic acid + Phosphate in the cytosol. _2139_RXN_Boea, encoded by G-9346.
- (2S)-2-(acetylamino)-5-[(aminocarbonyl)amino]pentanoic acid + H2O => L-Citrulline + Acetate in the cytosol. _RXN_7933_Boea, encoded by G-9347.
- Precorrin 5 + (S)-S-adenosyl-L-methionine + H2O <=> Acetate + S-Adenosyl-L-homocysteine + Precorrin 6A + 2 PROTON cy in the cytosol. _R322_RXN_Boea, encoded by G-499.
- (S)-S-adenosyl-L-methionine + 2-heptaprenyl-3-methyl-5-hydroxy-6-methoxy-1,4-benzoquinol <=> PROTON cy + 2-[(2E,6E,10E,14E,18E,22E)-3,7,11,15,19,23,27-heptamethyloctacosa-2,6,10,14,18,22,26-heptaen-1-yl]-5,6-dimethoxy-3-methylbenzene-1,4-diol + S-Adenosyl-L-homocysteine in the cytosol. _RXN_9229_Boea, no gene assigned.
- (S)-S-adenosyl-L-methionine + 2-[(2E,6E,10E,14E,18E,22E)-3,7,11,15,19,23,27-heptamethyloctacosa-2,6,10,14,18,22,26-heptaen-1-yl]-6-methoxybenzene-1,4-diol <=> PROTON cy + 2-methoxy-3-methyl-6-all-trans-heptaprenyl-1,4-benzoquinol + S-Adenosyl-L-homocysteine in the cytosol. _RXN_9227_Boea, no gene assigned.
- (S)-S-adenosyl-L-methionine + 2-heptaprenyl-6-hydroxyphenol <=> PROTON cy + 2-[(2E,6E,10E,14E,18E,22E)-3,7,11,15,19,23,27-heptamethyloctacosa-2,6,10,14,18,22,26-heptaen-1-yl]-6-methoxyphenol + S-Adenosyl-L-homocysteine in the cytosol. _RXN_9225_Boea, no gene assigned.
- (S)-S-adenosyl-L-methionine + 2-methoxy-6-[(2E,6E,10E,14E,18E,22E,26E,30E)-3,7,11,15,19,23,27,31,35-nonamethylhexatriaconta-2,6,10,14,18,22,26,30,34-nonaen-1-yl]benzene-1,4-diol <=> PROTON cy + 2-methoxy-3-methyl-6-all-trans-nonaprenyl-1,4-benzoquinol + S-Adenosyl-L-homocysteine in the cytosol. _RXN_9242_Boea, no gene assigned.
- (S)-S-adenosyl-L-methionine + 3-demethylubiquinol-9 <=> PROTON cy + 2,3-dimethoxy-5-methyl-6-[(2E,6E,10E,14E,18E,22E,26E,30E)-3,7,11,15,19,23,27,31,35-nonamethylhexatriaconta-2,6,10,14,18,22,26,30,34-nonaen-1-yl]benzene-1,4-diol + S-Adenosyl-L-homocysteine in the cytosol. _21164_RXN_Boea, encoded by G-10586.